Oxford Tomato Core Model (taritkonuntakiet/dphil-fba-models): lysine degradation II
Organism: an organism or community that the file does not name
3 reactions.

1. ALLYSINE-DEHYDROG-RXN:NIL (ALLYSINE_DEHYDROG_RXN_c), EC 1.2.1.31
   NAD + H2O + Allysine => CPD-468 + 2 H+ + NADH  (cytoplasm)

2. 2-AMINOADIPATE-AMINOTRANSFERASE-RXN:2-aminoadipate aminotransferase (2_AMINOADIPATE_AMINOTRANSFERASE_RXN_c), EC 2.6.1.39
   2-KETOGLUTARATE + CPD-468 => L-Glutamate + 2K-ADIPATE  (cytoplasm)

3. 2-KETO-ADIPATE-DEHYDROG-RXN:NIL (2_KETO_ADIPATE_DEHYDROG_RXN_m)
   NAD + 2K-ADIPATE + CO-A => GLUTARYL-COA + CARBON-DIOXIDE + NADH  (mitochondrion)